L-tryptophan degradation to 2-amino-3-carboxymuconate semialdehyde in an organism or community that the file does not name
Subsystem of Mada85 (Talon-Jost/SynCom), a genome-scale metabolic model of an organism or community that the file does not name. It holds 9 reactions and 2 genes.

1. L-tryptophan:oxygen 2,3-oxidoreductase (decyclizing) (rxn00478_c0), EC 1.13.11.11, 1.13.11.52
   O2 + L-Tryptophan => N-Formylkynurenine  (cytosol)
   Genes: gnl_DSMZ_unitig_0_quiver_consensus_1229101_1228292

2. Formylkynurenine hydrolase (rxn02767_c0), EC 3.7.1.3
   H2O + N-Formylkynurenine => H+ + L-Alanine + Formylanthranilate  (cytosol)
   Genes: gnl_DSMZ_unitig_0_quiver_consensus_1228262_1227066

3. L-Kynurenine hydrolase (rxn00728_c0), EC 3.7.1.3
   H2O + L-Kynurenine => H+ + L-Alanine + Anthranilate  (cytosol)
   Genes: gnl_DSMZ_unitig_0_quiver_consensus_1228262_1227066

4. 3-Hydroxy-L-kynurenine hydrolase (rxn01930_c0), EC 3.7.1.3
   H2O + 3-Hydroxy-L-kynurenine => H+ + L-Alanine + 3-Hydroxyanthranilate  (cytosol)
   Genes: gnl_DSMZ_unitig_0_quiver_consensus_1228262_1227066

5. 5-hydroxy-L-tryptophan:oxygen 2,3-dioxygenase (indole-decyclizing) (rxn01949_c0), EC 1.13.11.11, 1.13.11.52
   O2 + 5-Hydroxy-L-tryptophan => 5-Hydroxy-N-formylkynurenine  (cytosol)
   Genes: gnl_DSMZ_unitig_0_quiver_consensus_1229101_1228292

6. 5-hydroxytryptamine:oxygen 2,3-dioxygenase (indole-decyclizing) (rxn02082_c0), EC 1.13.11.11, 1.13.11.52
   O2 + Serotonin => Formyl-5-hydroxykynurenamine  (cytosol)
   Genes: gnl_DSMZ_unitig_0_quiver_consensus_1229101_1228292

7. melatonin:oxygen 2,3-dioxygenase (indole-decyclizing) (rxn02592_c0), EC 1.13.11.11, 1.13.11.52
   O2 + Melatonin => Formyl-N-acetyl-5-methoxykynurenamine  (cytosol)
   Genes: gnl_DSMZ_unitig_0_quiver_consensus_1229101_1228292

8. D-tryptophan:oxygen 2,3-oxidoreductase (decyclizing) (rxn05090_c0), EC 1.13.11.11, 1.13.11.52
   O2 + D-Tryptophan => N-Formyl-D-kynurenine  (cytosol)
   Genes: gnl_DSMZ_unitig_0_quiver_consensus_1229101_1228292

9. Kynureninase (rxn13182_c0), EC 3.7.1.3
   H2O + 3-Hydroxykynurenine => H+ + L-Alanine + 3-Hydroxyanthranilate  (cytosol)
   Genes: gnl_DSMZ_unitig_0_quiver_consensus_1228262_1227066

Genes: gnl_DSMZ_unitig_0_quiver_consensus_1229101_1228292, gnl_DSMZ_unitig_0_quiver_consensus_1228262_1227066